Pathway: Citrate cycle (TCA cycle) - Francisella tularensis subsp. holarctica FTT_1
KEGG pathway ftc00020
Organism: Francisella tularensis subsp. holarctica FTT_1 (Prokaryotes > Bacteria > other Gammaproteobacteria > Francisella)
Projected from a reference pathway through KEGG orthologs, so not all of it need apply to this organism.
Class: Metabolism > Carbohydrate metabolism

The citrate cycle (TCA cycle, Krebs cycle) is an important aerobic pathway for the final steps of the oxidation of carbohydrates and fatty acids. The cycle starts with acetyl-CoA, the activated form of acetate, derived from glycolysis and pyruvate oxidation for carbohydrates and from beta oxidation of fatty acids. The two-carbon acetyl group in acetyl-CoA is transferred to the four-carbon compound of oxaloacetate to form the six-carbon compound of citrate. In a series of reactions two carbons in citrate are oxidized to CO2 and the reaction pathway supplies NADH for use in the oxidative phosphorylation and other metabolic processes. The pathway also supplies important precursor metabolites including 2-oxoglutarate. At the end of the cycle the remaining four-carbon part is transformed back to oxaloacetate. According to the genome sequence data, many organisms seem to lack genes for the full cycle, but contain genes for specific segments.

Citrate cycle (TCA cycle, Krebs cycle) (module M00009, complete in this genome):
1) Acetyl-CoA + Oxaloacetate <=> Citrate. Citrate + CoA <=> Acetyl-CoA + H2O + Oxaloacetate (R00351, EC 2.3.3.1). Catalysed by citrate synthase: gltA (DA46_936).
2) Citrate <=> Isocitrate. Citrate <=> cis-Aconitate + H2O (R01325, EC 4.2.1.3). Catalysed by aconitate hydratase: acnA (DA46_954). Then: Isocitrate <=> cis-Aconitate + H2O (R01900, EC 4.2.1.3). Catalysed by aconitate hydratase: acnA. Alternatively: Citrate <=> Isocitrate (R01324, EC 4.2.1.3). Catalysed by aconitate hydratase: acnA.
3) Isocitrate => 2-Oxoglutarate. Isocitrate + NADP+ <=> Oxalosuccinate + NADPH + H+ (R01899, EC 1.1.1.42). Catalysed by isocitrate dehydrogenase: DA46_95. Then: Oxalosuccinate <=> 2-Oxoglutarate + CO2 (R00268, EC 1.1.1.42). Catalysed by isocitrate dehydrogenase: DA46_95. Alternatively: Isocitrate + NADP+ <=> 2-Oxoglutarate + CO2 + NADPH + H+ (R00267, EC 1.1.1.42). Catalysed by isocitrate dehydrogenase: DA46_95.
4) 2-Oxoglutarate + Enzyme N6-(lipoyl)lysine => [Dihydrolipoyllysine-residue succinyltransferase] S-succinyldihydrolipoyllysine. 2-Oxoglutarate + Thiamin diphosphate <=> 3-Carboxy-1-hydroxypropyl-ThPP + CO2 (R00621, EC 1.2.4.2). Catalysed by 2-oxoglutarate dehydrogenase E1 component: sucA (DA46_941). Then: 3-Carboxy-1-hydroxypropyl-ThPP + Enzyme N6-(lipoyl)lysine <=> [Dihydrolipoyllysine-residue succinyltransferase] S-succinyldihydrolipoyllysine + Thiamin diphosphate (R03316, EC 1.2.4.2). Catalysed by 2-oxoglutarate dehydrogenase E1 component: sucA. Alternatively: 2-Oxoglutarate + Enzyme N6-(lipoyl)lysine <=> [Dihydrolipoyllysine-residue succinyltransferase] S-succinyldihydrolipoyllysine + CO2 (R01700, EC 1.2.4.2). Catalysed by 2-oxoglutarate dehydrogenase E1 component: sucA.
5) [Dihydrolipoyllysine-residue succinyltransferase] S-succinyldihydrolipoyllysine <=> Succinyl-CoA + Enzyme N6-(dihydrolipoyl)lysine. Succinyl-CoA + Enzyme N6-(dihydrolipoyl)lysine <=> CoA + [Dihydrolipoyllysine-residue succinyltransferase] S-succinyldihydrolipoyllysine (R02570, EC 2.3.1.61). Catalysed by 2-oxoglutarate dehydrogenase E2 component (dihydrolipoamide succinyltransferase): sucB (DA46_942).
6) Enzyme N6-(dihydrolipoyl)lysine <=> Enzyme N6-(lipoyl)lysine. Enzyme N6-(dihydrolipoyl)lysine + NAD+ <=> Enzyme N6-(lipoyl)lysine + NADH + H+ (R07618, EC 1.8.1.4). Catalysed by dihydrolipoyl dehydrogenase: lpdA (DA46_397).
7) Succinyl-CoA <=> Succinate. ATP + Succinate + CoA <=> ADP + Orthophosphate + Succinyl-CoA (R00405, EC 6.2.1.5). Catalysed by succinyl-CoA synthetase alpha subunit: sucD (DA46_1195); succinyl-CoA synthetase beta subunit: sucC (DA46_1196).
8) Succinate <=> Fumarate. Quinone + Succinate <=> Hydroquinone + Fumarate (R02164, EC 1.3.5.1). Catalysed by succinate dehydrogenase flavoprotein subunit: sdhA (DA46_939); succinate dehydrogenase iron-sulfur subunit: DA46_940; succinate dehydrogenase cytochrome b subunit: sdhC (DA46_937); succinate dehydrogenase membrane anchor subunit: sdhD (DA46_938).
9) Fumarate <=> (S)-Malate. (S)-Malate <=> Fumarate + H2O (R01082, EC 4.2.1.2). Catalysed by fumarate hydratase, class I: DA46_163; fumarate hydratase, class II: fumC (DA46_501).
10) (S)-Malate <=> Oxaloacetate. (S)-Malate + NAD+ <=> Oxaloacetate + NADH + H+ (R00342, EC 1.1.1.37). Catalysed by malate dehydrogenase: mdh (DA46_1816).

Pyruvate oxidation, pyruvate => acetyl-CoA (module M00307, complete in this genome):
1) Pyruvate + Thiamin diphosphate => 2-(alpha-Hydroxyethyl)thiamine diphosphate. Pyruvate + Thiamin diphosphate <=> 2-(alpha-Hydroxyethyl)thiamine diphosphate + CO2 (R00014, EC 1.2.4.1). Catalysed by pyruvate dehydrogenase E1 component: aceE (DA46_399).
2) 2-(alpha-Hydroxyethyl)thiamine diphosphate + Enzyme N6-(lipoyl)lysine <=> [Dihydrolipoyllysine-residue acetyltransferase] S-acetyldihydrolipoyllysine + Thiamin diphosphate (R03270, EC 1.2.4.1). Catalysed by pyruvate dehydrogenase E1 component: aceE.
3) [Dihydrolipoyllysine-residue acetyltransferase] S-acetyldihydrolipoyllysine <=> Acetyl-CoA + Enzyme N6-(dihydrolipoyl)lysine. Acetyl-CoA + Enzyme N6-(dihydrolipoyl)lysine <=> CoA + [Dihydrolipoyllysine-residue acetyltransferase] S-acetyldihydrolipoyllysine (R02569, EC 2.3.1.12). Catalysed by pyruvate dehydrogenase E2 component (dihydrolipoyllysine-residue acetyltransferase): aceF (DA46_398).
- Alternative to steps 1-3: Pyruvate => Acetyl-CoA. Pyruvate + CoA + NAD+ <=> Acetyl-CoA + CO2 + NADH + H+ (R00209, EC 1.2.1.104). Catalysed by pyruvate dehydrogenase E1 component: aceE; dihydrolipoyl dehydrogenase: lpdA; pyruvate dehydrogenase E2 component (dihydrolipoyllysine-residue acetyltransferase): aceF.
4) Enzyme N6-(dihydrolipoyl)lysine <=> Enzyme N6-(lipoyl)lysine. Reaction R07618 (lpdA), as in step 6 of module M00009.

Further reactions:
- Oxaloacetate => Phosphoenolpyruvate. ATP + Oxaloacetate <=> ADP + Phosphoenolpyruvate + CO2 (R00341, EC 4.1.1.49). Catalysed by phosphoenolpyruvate carboxykinase (ATP): DA46_1130.

Compounds on the reference map, across all species:
Pyruvate; Acetyl-CoA; 2-Oxoglutarate; Oxaloacetate; Succinate; Thiamin diphosphate; Phosphoenolpyruvate; Succinyl-CoA; Fumarate; (S)-Malate; Citrate; Isocitrate; cis-Aconitate; 2-(alpha-Hydroxyethyl)thiamine diphosphate; Oxalosuccinate; 3-Carboxy-1-hydroxypropyl-ThPP; Enzyme N6-(lipoyl)lysine; Enzyme N6-(dihydrolipoyl)lysine; [Dihydrolipoyllysine-residue succinyltransferase] S-succinyldihydrolipoyllysine; [Dihydrolipoyllysine-residue acetyltransferase] S-acetyldihydrolipoyllysine

Modules complete in this genome:
- Citrate cycle, first carbon oxidation, oxaloacetate => 2-oxoglutarate (M00010)
- Citrate cycle, second carbon oxidation, 2-oxoglutarate => oxaloacetate (M00011)
- Gluconeogenesis, oxaloacetate => fructose-6P (M00003)
- Citrate cycle (TCA cycle, Krebs cycle) (M00009)
- Pyruvate oxidation, pyruvate => acetyl-CoA (M00307)

Related pathways:
- Glycolysis / Gluconeogenesis; Fatty acid biosynthesis; Fatty acid degradation; Oxidative phosphorylation; Arginine biosynthesis; Alanine, aspartate and glutamate metabolism; Valine, leucine and isoleucine degradation; Tyrosine metabolism; D-Amino acid metabolism; Glyoxylate and dicarboxylate metabolism
